Alternate Carbon Metabolism in Escherichia coli (genome 562.5740)
Subsystem of BiGGr 562_5740, a genome-scale metabolic model of Escherichia coli (genome 562.5740). It holds 208 reactions and 196 genes.
The model file names no subsystems; reactions are grouped by the subsystem or pathway that their identifiers have in BiGG, VMH, KEGG or MetaCyc, so a group may be only a fragment of its pathway.

- alpha-D-ribose 1-phosphate(2-) ⇌ D-ribofuranose 5-phosphate(2-) in the cytosol. phosphopentomutase (EC 5.4.2, 5.4.2.2, 5.4.2.7), encoded by GFGKDHDB_05063. Rhea 18793.
- H2O + D-ribofuranose 5-phosphate(2-) → phosphate + D-ribofuranose in the cytosol. ribose 5-phosphate phosphatase, encoded by GFGKDHDB_00900 or GFGKDHDB_02961 or GFGKDHDB_00731 or GFGKDHDB_02555 or GFGKDHDB_04196. Rhea 29471.
- ATP(4-) + D-ribofuranose → ADP(3-) + hydron + D-ribofuranose 5-phosphate(2-) in the cytosol. ribokinase (EC 2.7.1.15), encoded by GFGKDHDB_04255. Rhea 13697.
- ADP(3-) + propanoyl phosphate(2-) ⇌ ATP(4-) + propionate in the cytosol. Propionate kinase (EC 2.7.2.15), encoded by GFGKDHDB_03555. Rhea 23148.
- ATP(4-) + D-xylulose → ADP(3-) + hydron + D-xylulose 5-phosphate(2-) in the cytosol. xylulokinase (EC 2.7.1.17), encoded by GFGKDHDB_00066 or GFGKDHDB_04003. Rhea 10964.
- ATP(4-) + alpha-D-galactose ⇌ ADP(3-) + alpha-D-galactose 1-phosphate(2-) + hydron in the cytosol. galactokinase (EC 2.7.1.6), encoded by GFGKDHDB_00829. Rhea 13553.
- alpha-D-galactose 1-phosphate(2-) + UDP-alpha-D-glucose(2-) ⇌ D-glucopyranose 1-phosphate(2-) + UDP-alpha-D-galactose(2-) in the cytosol. UDPglucose--hexose-1-phosphate uridylyltransferase (EC 2.7.7.12), encoded by GFGKDHDB_00830.
- D-glucopyranose 1-phosphate(2-) ⇌ D-glucopyranose 6-phosphate(2-) in the cytosol. phosphoglucomutase (EC 5.4.2.2, 5.4.2.5, 5.4.2.8), encoded by GFGKDHDB_02961 or GFGKDHDB_00744 or GFGKDHDB_01533.
- D-glucopyranose 6-phosphate(2-) + UDP-alpha-D-glucose(2-) → hydron + alpha,alpha-trehalose 6-phosphate(2-) + UDP(3-) in the cytosol. alpha,alpha-trehalose-phosphate synthase (UDP-forming) (EC 2.4.1.15), encoded by GFGKDHDB_02086. Rhea 18889.
- trans-cinnamate + hydron + NADH(2-) + dioxygen → (E)-3-[(5S,6R)-5,6-dihydroxycyclohexa-1,3-dienyl]acrylate + NAD(1-) in the cytosol. Cinnamate dioxygenase (EC 1.14.12.19), encoded by GFGKDHDB_02845 and GFGKDHDB_02841 and GFGKDHDB_02843 and GFGKDHDB_02842. Rhea 25058.
- (E)-3-[(5S,6R)-5,6-dihydroxycyclohexa-1,3-dienyl]acrylate + NAD(1-) → trans-caffeate + hydron + NADH(2-) in the cytosol. 2,3-dihydroxycinnamate dehydrogenase (EC 1.3.1.87), encoded by GFGKDHDB_02844.
- trans-caffeate + dioxygen → hydron + 2-hydroxy-6-oxonona-2,4,7-trienedioate in the cytosol. 2,3-dihydroxycinnamate 1,2-dioxygenase (EC 1.13.11.16), encoded by GFGKDHDB_00366.
- hydron + (S)-lactaldehyde + NADH(2-) ⇌ (S)-propane-1,2-diol + NAD(1-) in the cytosol. lacaldehyde reductase (S-propane-1,2-diol forming) (EC 1.1.1.77), encoded by GFGKDHDB_03072. Rhea 15933.
- butanal + H2O + NAD(1-) → butyrate + 2 hydron + NADH(2-) in the cytosol. aldehyde dehydrogenase (butanal, NAD), no gene assigned. Rhea 69088.
- acetyl-CoA(4-) + butyrate → acetate + butyryl-CoA(4-) in the cytosol. Acetyl-CoA:butyrate-CoA transferase (EC 2.8.3.8), encoded by GFGKDHDB_02483 and GFGKDHDB_02482. Rhea 30071.
- D-glyceraldehyde + hydron + NADH(2-) ⇌ glycerol + NAD(1-) in the cytosol. alcohol dehydrogenase (glycerol) (EC 1.1.1.21, 1.1.1.72), encoded by GFGKDHDB_01642 or GFGKDHDB_01447. Rhea 30027.
- ATP(4-) + glycerol → ADP(3-) + sn-glycerol 3-phosphate(2-) + hydron in the cytosol. glycerol kinase (EC 2.7.1.30), encoded by GFGKDHDB_04453. Rhea 21644.
- sn-glycerol 3-phosphate(2-) + H2O → glycerol + phosphate in the cytosol. glycerol-3-phosphatase (EC 3.1.3.2, 3.1.3.21), encoded by GFGKDHDB_00900 or GFGKDHDB_00731. Rhea 66372.
- glycerol + NAD(1-) → dihydroxyacetone + hydron + NADH(2-) in the cytosol. Glycerol dehydrogenase (EC 1.1.1.6), encoded by GFGKDHDB_04479. Rhea 13769.
- dihydroxyacetone + phosphonatoenolpyruvate → glycerone phosphate(2-) + pyruvate in the cytosol. Dihydroxyacetone phosphotransferase (EC 2.7.1.121), encoded by GFGKDHDB_01376 and GFGKDHDB_01374 and GFGKDHDB_02665 and GFGKDHDB_02664 and GFGKDHDB_01375. Rhea 18381.
- L-rhamnulose 1-phosphate(2-) ⇌ glycerone phosphate(2-) + (S)-lactaldehyde in the cytosol. Rhamnulose-1-phosphate aldolase (EC 4.1.2.19), encoded by GFGKDHDB_04428. Rhea 19689.
- D-tagatofuranose 1,6-bisphosphate(4-) ⇌ glycerone phosphate(2-) + glyceraldehyde 3-phosphate(2-) in the cytosol. Tagatose-bisphosphate aldolase (EC 4.1.2.40), encoded by (GFGKDHDB_03571 and GFGKDHDB_03578) or (GFGKDHDB_02355 and GFGKDHDB_02356).
- sn-glycerol 3-phosphate(2-) + NADP(3-) ⇌ glycerone phosphate(2-) + hydron + NADPH(4-) in the cytosol. glycerol-3-phosphate dehydrogenase (NADP) (EC 1.1.1.94), encoded by GFGKDHDB_04059. Rhea 11096.
- L-fuculose 1-phosphate(2-) ⇌ glycerone phosphate(2-) + (S)-lactaldehyde in the cytosol. L-fuculose 1-phosphate aldolase (EC 4.1.2.17), encoded by GFGKDHDB_03073. Rhea 12933.
- glycerone phosphate(2-) + H2O → dihydroxyacetone + phosphate in the cytosol. alkaline phosphatase (EC 3.1.3, 3.1.3.1, 3.1.3.2), encoded by GFGKDHDB_02961. Rhea 51728.
- H2O + (S)-lactaldehyde + NAD(1-) → 2 hydron + (S)-lactate + NADH(2-) in the cytosol. lactaldehyde dehydrogenase (EC 1.2.1.22), encoded by GFGKDHDB_01579. Rhea 14277.
- NAD(1-) + D-glucitol 6-phosphate(2-) ⇌ beta-D-fructofuranose 6-phosphate(2-) + hydron + NADH(2-) in the cytosol. sorbitol-6-phosphate dehydrogenase (EC 1.1.1.140), encoded by GFGKDHDB_02977. Rhea 19837.
- alpha-D-mannose 6-phosphate(2-) ⇌ beta-D-fructofuranose 6-phosphate(2-) in the cytosol. mannose-6-phosphate isomerase (EC 5.3.1.8), encoded by GFGKDHDB_01802.
- D-mannitol 1-phosphate(2-) + NAD(1-) ⇌ beta-D-fructofuranose 6-phosphate(2-) + hydron + NADH(2-) in the cytosol. mannitol-1-phosphate 5-dehydrogenase (EC 1.1.1.17), encoded by GFGKDHDB_04048. Rhea 19661.
- beta-D-fructofuranose 6-phosphate(2-) + H2O → beta-D-fructofuranose + phosphate in the cytosol. D-fructose 6-phosphate phosphatase, encoded by GFGKDHDB_00900 or GFGKDHDB_04196 or GFGKDHDB_02961 or GFGKDHDB_02555 or GFGKDHDB_04330.
- D-glucopyranose ⇌ beta-D-fructofuranose in the cytosol. xylose isomerase (EC 5.3.1.5), encoded by GFGKDHDB_04004.
- ATP(4-) + beta-D-fructofuranose → ADP(3-) + beta-D-fructofuranose 6-phosphate(2-) + hydron in the cytosol. hexokinase (D-fructose:ATP) (EC 2.7.1.1, 2.7.1.4), encoded by GFGKDHDB_00407.
- D-psicose 6-phosphate(2-) ⇌ beta-D-fructofuranose 6-phosphate(2-) in the cytosol. Allulose 6-phosphate epimerase (EC 5.1.3, 5.1.3.-), encoded by GFGKDHDB_04703.
- galactitol 1-phosphate(2-) + NAD(1-) ⇌ hydron + NADH(2-) + D-tagatopyranose 1-phosphate(2-) in the cytosol. Galactitol-1-phosphate dehydrogenase (EC 1.1.1.251, 1.1.1.), encoded by GFGKDHDB_02351.
- D-mannonate + NAD(1-) ⇌ D-fructofuranuronate + hydron + NADH(2-) in the cytosol. Mannonate oxidoreductase (EC 1.1.1.57), encoded by GFGKDHDB_01711 and GFGKDHDB_03444.
- D-glucopyranuronate ⇌ D-fructofuranuronate in the cytosol. glucuronate isomerase (D-glucuronate) (EC 5.3.1.12), encoded by GFGKDHDB_03527. Rhea 13049.
- D-altronate + NAD(1-) ⇌ hydron + NADH(2-) + D-tagaturonate in the cytosol. tagaturonate reductase (EC 1.1.1.58), encoded by GFGKDHDB_01690. Rhea 17813.
- 2-dehydro-L-idonate + hydron + NADH(2-) → L-idonate + NAD(1-) in the cytosol. 2-dehydro-L-gulonate reductase (NADH), encoded by GFGKDHDB_03990. Rhea 27818.
- 5-dehydro-D-gluconate + hydron + NADH(2-) ⇌ L-idonate + NAD(1-) in the cytosol. L-idonate 5-dehydrogenase (EC 1.1.1.264, 1.1.1.366), encoded by GFGKDHDB_04881. Rhea 21172.
- 3-(cis-5,6-dihydroxycyclohexa-1,3-dienyl)propanoate + NAD(1-) → 3-(2,3-dihydroxyphenyl)propanoate + hydron + NADH(2-) in the cytosol. 2,3-dihydroxyphenylpropionate dehydrogenase (EC 1.3.1.87), encoded by GFGKDHDB_02844. Rhea 25062.
- 3-(2,3-dihydroxyphenyl)propanoate + dioxygen → hydron + 2-hydroxy-6-oxonona-2,4-dienedioate in the cytosol. 2,3-dihydroxypheylpropionate 1,2-dioxygenase (EC 1.13.11.16), encoded by GFGKDHDB_00366.
- 2,5-didehydro-D-gluconate + hydron + NADPH(4-) → 5-dehydro-D-gluconate + NADP(3-) in the cytosol. 2,5-diketo-D-gluconate reductase (NADPH) (EC 1.1.1, 1.1.1.215), encoded by GFGKDHDB_03990. Rhea 27634.
- 5-dehydro-D-gluconate + hydron + NADPH(4-) → L-idonate + NADP(3-) in the cytosol. L-indonate 5-dehydrogenase (NADP) (EC 1.1.1.264), encoded by GFGKDHDB_04881. Rhea 21176.
- acetaldehyde + H2O + NADP(3-) → acetate + 2 hydron + NADPH(4-) in the cytosol. aldehyde dehydrogenase (acetaldehyde, NADP) (EC 1.2.1.-, 1.2.1.4, 1.2.1.5), encoded by GFGKDHDB_04029 or GFGKDHDB_03436 or GFGKDHDB_03430 or GFGKDHDB_00511 or GFGKDHDB_04883. Rhea 25298.
- 2-dehydro-L-idonate + hydron + NADPH(4-) → L-idonate + NADP(3-) in the cytosol. 2-dehydro-L-gulonate reductase (NADPH), encoded by GFGKDHDB_03990. Rhea 29839.
- gamma-glutamyl-gamma-aminobutyraldehyde + H2O + NADP(3-) ⇌ 4-(L-gamma-glutamylamino)butanoate + 2 hydron + NADPH(4-) in the cytosol. gamma-glutamyl-gamma aminobutyric acid dehydrogenase (EC 1.2.1.-), encoded by GFGKDHDB_01516. Rhea 28410.
- 4-(L-gamma-glutamylamino)butanoate + H2O → gamma-aminobutyric acid + L-glutamate(1-) in the cytosol. gamma-glutamyl-gamma-aminobutyric acid hydrolase (EC 3.5.1.94), encoded by GFGKDHDB_01514. Rhea 19737.
- ATP(4-) + L-glutamate(1-) + 1,4-butanediammonium → ADP(3-) + gamma-L-glutamylputrescinium(1+) + hydron + phosphate in the cytosol. gamma glutamyl putrescine synthase (EC 6.3.1.11), encoded by GFGKDHDB_01513. Rhea 13633.
- gamma-L-glutamylputrescinium(1+) + H2O + dioxygen → gamma-glutamyl-gamma-aminobutyraldehyde + hydrogen peroxide + ammonium in the cytosol. gamma glutamyl putrescine oxidase, encoded by GFGKDHDB_01517. Rhea 28414.
- hydron + 3-hydroxypyruvate + NADPH(4-) → D-glycerate + NADP(3-) in the cytosol. Hydroxypyruvate reductase (NADPH) (EC 1.1.1, 1.1.1.79, 1.1.1.81), encoded by GFGKDHDB_01225 or GFGKDHDB_03990. Rhea 18657.
- H2O + NADP(3-) + propanal → 2 hydron + NADPH(4-) + propionate in the cytosol. aldehyde dehydrogenase (propanal, NADP), encoded by GFGKDHDB_04029 or GFGKDHDB_04883 or GFGKDHDB_03436. Rhea 27918.
- 3-dehydro-L-gulonate 6-phosphate + hydron → CO2 + L-xylulose 5-phosphate(2-) in the cytosol. 3-keto-L-gulonate 6-phosphate decarboxylase (EC 4.1.1.85), encoded by GFGKDHDB_04814 or GFGKDHDB_04020. Rhea 14353.
- L-xylulose 5-phosphate(2-) → L-ribulose 5-phosphate(2-) in the cytosol. L-xylulose 5-phosphate 3-epimerase (EC 5.-.-.-, 5.1.3.22), encoded by GFGKDHDB_04815 or GFGKDHDB_04021. Rhea 18497.
- L-ribulose 5-phosphate(2-) ⇌ D-xylulose 5-phosphate(2-) in the cytosol. L-ribulose-phosphate 4-epimerase (EC 5.1.3.4), encoded by GFGKDHDB_00064 or GFGKDHDB_04816 or GFGKDHDB_04022. Rhea 22368.
- 2,3-diketogulonate + hydron + NADH(2-) → 3-dehydro-L-gulonate + NAD(1-) in the cytosol. 2,3 dioxo-L-gulonate reductase (EC 1.1.1.130), encoded by GFGKDHDB_04014. Rhea 21924.
- 3-dehydro-L-gulonate + ATP(4-) → 3-dehydro-L-gulonate 6-phosphate + ADP(3-) + hydron in the cytosol. 3-keto-L-gulonate kinase (EC 2.7.1.53), encoded by GFGKDHDB_04019. Rhea 28222.
- 2,5-didehydro-D-gluconate + hydron + NADPH(4-) → 2-dehydro-L-idonate + NADP(3-) in the cytosol. 2,5-diketo-D-gluconate reductase, encoded by GFGKDHDB_03437 or GFGKDHDB_00208. Rhea 35111.
- 2-dehydro-L-idonate + hydron + NADH(2-) → D-gluconate + NAD(1-) in the cytosol. 2-Dehydro-L-gulonate reductase to gluconate (NADH), encoded by GFGKDHDB_03990.
- D-gluconate + NAD(1-) ⇌ 5-dehydro-D-gluconate + hydron + NADH(2-) in the cytosol. 5-keto-D-gluconate 5-reductase, encoded by GFGKDHDB_03121 or GFGKDHDB_04880. Rhea 23940.
- 5-dehydro-D-gluconate + hydron + NADPH(4-) → D-gluconate + NADP(3-) in the cytosol. 5-dehydro-D-gluconate reductase (EC 1.1.1, 1.1.1.69), encoded by GFGKDHDB_04880. Rhea 23936.
- 3-hydroxypropanal + hydron + NADPH(4-) ⇌ propane-1,3-diol + NADP(3-) in the cytosol. 1,3-propanediol dehydrogenase, encoded by GFGKDHDB_03436. Rhea 35599.
- NADP(3-) + propionyl-CoA(4-) ⇌ hydron + NADPH(4-) + acryloyl-CoA(4-) in the cytosol. acrylyl-CoA reductase (EC 1.3.1.-, 1.3.1.84), encoded by GFGKDHDB_03683. Rhea 26454.
- 3-(3-hydroxyphenyl)propanoate + hydron + NADH(2-) + dioxygen → 3-(2,3-dihydroxyphenyl)propanoate + H2O + NAD(1-) in the cytosol. 3-(3-hydroxy-phenyl)propionate hydroxylase (EC 1.14.13.127), encoded by GFGKDHDB_00365. Rhea 24785.
- NAD(1-) + (-)-ureidoglycolate → hydron + NADH(2-) + oxalurate in the cytosol. ureidoglycolate dehydrogenase (EC 1.1.1.154, 1.1.1.350), encoded by GFGKDHDB_00533. Rhea 15329.
- hydron + 3-hydroxypyruvate + NADH(2-) → D-glycerate + NAD(1-) in the cytosol. Hydroxypyruvate reductase (NADH) (EC 1.1.1.26, 1.1.1.29, 1.1.1.81), encoded by GFGKDHDB_01225 or GFGKDHDB_03990. Rhea 17905.
- (R)-malate(2-) + NAD(1-) → CO2 + NADH(2-) + pyruvate in the cytosol. malate decarboxylating oxidoreductase (decarboxylating) (EC 1.1.1.83), encoded by GFGKDHDB_01989. Rhea 18365.
- hydron + NADH(2-) + dioxygen + 3-phenylpropionate → 3-(cis-5,6-dihydroxycyclohexa-1,3-dienyl)propanoate + NAD(1-) in the cytosol. Phenylpropanoate Dioxygenase (EC 1.14.12.19), encoded by GFGKDHDB_02845 and GFGKDHDB_02841 and GFGKDHDB_02843 and GFGKDHDB_02842. Rhea 20357.
- L-galactonate + NAD(1-) → hydron + NADH(2-) + D-tagaturonate in the cytosol. L-galactonate oxidoreductase (EC 1.1.1.), encoded by GFGKDHDB_00767 and GFGKDHDB_03445. Rhea 30183.
- trans-3-coumarate + hydron + NADH(2-) + dioxygen → trans-caffeate + H2O + NAD(1-) in the cytosol. 3-hydroxycinnamate hydroxylase (EC 1.14.13.127), encoded by GFGKDHDB_00365.
- Cholate c + NAD(1-) → 3alpha,12alpha-dihydroxy-7-oxo-5beta-cholanate + hydron + NADH(2-) in the cytosol. 7-?-hydroxysteroid dehydrogenase, encoded by GFGKDHDB_01807. Rhea 19409.
- hydron + (S)-methylmalonyl-CoA(5-) → CO2 + propionyl-CoA(4-) in the cytosol. Methylmalonyl-CoA decarboxylase (EC 4.1.1.41, 4.1.1.9), encoded by GFGKDHDB_03239. Rhea 61340.
- propionyl-CoA(4-) + succinate(2-) → propionate + succinyl-CoA(5-) in the cytosol. Propanoyl-CoA: succinate CoA-transferase (EC 2.8.3.1), encoded by GFGKDHDB_03240. Rhea 28010.
- ATP(4-) + coenzyme A(4-) + propionate → ADP(3-) + phosphate + propionyl-CoA(4-) in the cytosol. acetate-CoA ligase (ADP-forming) (EC 6.2.1.13), encoded by GFGKDHDB_04685. Rhea 29843.
- phosphate + propionyl-CoA(4-) → coenzyme A(4-) + propanoyl phosphate(2-) in the cytosol. Phosphate acetyltransferase (EC 2.3.1.222, 2.3.1.8), encoded by GFGKDHDB_02559. Rhea 28046.
- acetyl-CoA(4-) + maltose ⇌ 1-O-acetylmaltose + coenzyme A(4-) in the cytosol. maltose O-acetyltransferase (EC 2.3.1.79), encoded by GFGKDHDB_00472. Rhea 10456.
- acetyl-CoA(4-) + D-glucopyranose ⇌ 6-O-acetyl-beta-D-glucose + coenzyme A(4-) in the cytosol. D-glucose O-acetyltransferase (EC 2.3.1.79), encoded by GFGKDHDB_00472.
- 2-oxobutanoate + coenzyme A(4-) → formate + propionyl-CoA(4-) in the cytosol. 2-Oxobutanoate formate lyase (EC 2.3.1, 2.3.1.54), encoded by (GFGKDHDB_01104 and GFGKDHDB_01105 and GFGKDHDB_02882) or (GFGKDHDB_01104 and GFGKDHDB_01105) or (GFGKDHDB_01104 and GFGKDHDB_03554). Rhea 28054.
- formyl-CoA(4-) + oxalate(2-) ⇌ formate + oxalyl-CoA(5-) in the cytosol. Formyl-CoA Transferase (EC 2.8.3.16), encoded by GFGKDHDB_02623. Rhea 16545.
- hydron + oxalyl-CoA(5-) → CO2 + formyl-CoA(4-) in the cytosol. Oxalyl-CoA decarboxylase (EC 4.1.1.8), encoded by GFGKDHDB_02622. Rhea 19333.
- H2O + oxaloacetate(2-) + propionyl-CoA(4-) → 2-methylcitrate(3-) + coenzyme A(4-) + hydron in the cytosol. 2-methylcitrate synthase (EC 2.3.3.5), encoded by GAP. Rhea 57492.
- 2-methylcitrate(3-) → (Z)-but-2-ene-1,2,3-tricarboxylate + H2O in the cytosol. 2-methylcitrate dehydratase (EC 4.2.1.79), encoded by GAP. Rhea 57496.
- (Z)-but-2-ene-1,2,3-tricarboxylate + H2O ⇌ (2S,3R)-3-hydroxybutane-1,2,3-tricarboxylate in the cytosol. 2-methylisocitrate dehydratase (EC 4.2.1.99), encoded by GFGKDHDB_00117. Rhea 17941.
- (2S,3R)-3-hydroxybutane-1,2,3-tricarboxylate ⇌ pyruvate + succinate(2-) in the cytosol. methylisocitrate lyase (EC 4.1.3.30), encoded by GAP. Rhea 16809.
- 6-phosphonato-2-dehydro-3-deoxy-D-galactate(3-) ⇌ glyceraldehyde 3-phosphate(2-) + pyruvate in the cytosol. 2-dehydro-3-deoxy-6-phosphogalactonate aldolase (EC 4.1.2.21, 4.1.2.55), encoded by GFGKDHDB_02235.
- glyceraldehyde 3-phosphate(2-) + H2O → D-glyceraldehyde + phosphate in the cytosol. Glyceraldehyde-3-phosphate phosphatase, encoded by GFGKDHDB_01917.
- 2-dehydro-3-deoxy-D-arabinonate ⇌ (Z)-1,2-ethenediol + pyruvate in the cytosol. 2-dehydro-3-deoxy-D-arabinonate Aldolase, encoded by GFGKDHDB_04960.
- 2-dehydro-3-deoxy-L-rhamnonate ⇌ (S)-lactaldehyde + pyruvate in the cytosol. 2-keto-3-deoxy-L-rhamnonate aldolase, encoded by GFGKDHDB_02508. Rhea 25784.
- hydron + (S)-lactaldehyde + NADPH(4-) → (S)-propane-1,2-diol + NADP(3-) in the cytosol. lacaldehyde reductase (S-propane-1,2-diol forming), encoded by GAP.
- 2-oxepin-2(3H)-ylideneacetyl-CoA(4-) + 2 H2O + NADP(3-) → 3-oxo-5,6-dehydrosuberyl-CoA(5-) + 2 hydron + NADPH(4-) in the cytosol. oxepin-CoA hydrolase/ 3-oxo-5,6-dehydrosuberyl-CoA semialdehyde dehydrogenase (NADP+), encoded by GAP. Rhea 34875.
- 3-oxo-5,6-dehydrosuberyl-CoA(5-) + coenzyme A(4-) → 2,3-didehydroadipoyl-CoA(5-) + acetyl-CoA(4-) in the cytosol. 3-oxo-5,6-dehydrosuberyl-CoA thiolase (EC 2.3.1.223), encoded by GAP. Rhea 34799.
- 2,3-didehydroadipoyl-CoA(5-) + H2O ⇌ (3S)-hydroxyadipyl-CoA(5-) in the cytosol. 2,3-dehydroadipyl-CoA hydratase (EC 4.2.1.17), encoded by GAP.
- (3S)-hydroxyadipyl-CoA(5-) + NAD(1-) ⇌ hydron + NADH(2-) + 3-oxoadipyl-CoA(5-) in the cytosol. 3-hydroxyadipyl-CoA dehydrogenase (NAD+) (EC 1.1.1.157, 1.1.1.35), encoded by GAP. Rhea 34851.
- 2,5-didehydro-D-gluconate + hydron + NADH(2-) → 5-dehydro-D-gluconate + NAD(1-) in the cytosol. 2,5-diketo-D-gluconate reductase (NADH), encoded by GFGKDHDB_03990. Rhea 30103.
- 3-hydroxypropanal + H2O + NAD(1-) → 3-hydroxypropionate + 2 hydron + NADH(2-) in the cytosol. 3-Hydroxypropanal Dehydrogenase, encoded by GFGKDHDB_01516. Rhea 59432.
- 2-dehydro-L-idonate + hydron + NADPH(4-) → D-gluconate + NADP(3-) in the cytosol. 2-Dehydro-L-gulonate reductase to gluconate (NADPH), encoded by GFGKDHDB_03990.
- curcumin + hydron + NADPH(4-) → dihydrocurcumin + NADP(3-) in the cytosol. NADPH-dependent curcumin reductase, encoded by GFGKDHDB_01611. Rhea 34819.
- dihydrocurcumin + hydron + NADPH(4-) → NADP(3-) + tetrahydrocurcumin in the cytosol. NADPH-dependent dihydrocurcumin reductase, encoded by GFGKDHDB_01611. Rhea 34811.
- hydron + NADH(2-) + 3-sulfolactaldehyde(1-) → 3-sulfopropanediol(1-) + NAD(1-) in the cytosol. 3-sulfolactaldehyde reductase, encoded by GFGKDHDB_04404.
- H2O + NAD(1-) + phenylacetaldehyde ⇌ 2 hydron + NADH(2-) + phenylacetate in the cytosol. aldehyde dehydrogenase (phenylacetaldehyde, NAD) (EC 1.2.1.39, 1.2.1.5), encoded by GAP. Rhea 21392.
- myo-inositol + dioxygen ⇌ D-glucopyranuronate + H2O + hydron in the cytosol. myo-Inositol:oxygen oxidoreductase (EC 1.13.99.1), encoded by GFGKDHDB_03907. Rhea 23696.
- hydron + (R)-lactaldehyde + NADPH(4-) → (R)-propane-1,2-diol + NADP(3-) in the cytosol. Propane-1,2-diol:NADP+ 1-oxidoreductase (EC 1.1.1), encoded by GAP.
- hydron + NADPH(4-) + dioxygen + phenylacetyl-CoA(4-) → H2O + NADP(3-) + 2-(1,2-epoxy-1,2-dihydrophenyl)acetyl-CoA(4-) in the cytosol. ring 1,2-phenylacetyl-CoA epoxidase (NADPH), encoded by GAP. Rhea 32171.
- 2-(1,2-epoxy-1,2-dihydrophenyl)acetyl-CoA(4-) ⇌ 2-oxepin-2(3H)-ylideneacetyl-CoA(4-) in the cytosol. ring 1,2-epoxyphenylacetyl-CoA isomerase (oxepin-CoA forming), encoded by GAP. Rhea 31843.
- ATP(4-) + coenzyme A(4-) + phenylacetate → adenosine 5'-monophosphate(2-) + phenylacetyl-CoA(4-) + diphosphate(3-) in the cytosol. phenylacetate-CoA ligase (EC 6.2.1.30), encoded by GAP. Rhea 20956.
- H2O + phenylacetyl-CoA(4-) → coenzyme A(4-) + hydron + phenylacetate in the cytosol. phenylacetyl-CoA thioesterase, encoded by GAP. Rhea 70427.
- acetoacetate + acetyl-CoA(4-) → acetoacetyl-CoA(4-) + acetate in the cytosol. acetyl-CoA:acetoacetyl-CoA transferase (EC 2.8.3.8, 2.8.3.9), encoded by (GFGKDHDB_02483 and GFGKDHDB_02482) or GFGKDHDB_01884. Rhea 27806.
- acetyl-CoA(4-) + hexanoate → acetate + hexanoyl-CoA(4-) in the cytosol. Acetyl-CoA:hexanoate-CoA transferase (EC 2.8.3.8), encoded by GFGKDHDB_02483 and GFGKDHDB_02482.
- succinyl-CoA(5-) → (S)-methylmalonyl-CoA(5-) in the cytosol. Methylmalonyl-CoA mutase, encoded by GFGKDHDB_03237.
- aldehydo-D-galacturonate ⇌ D-tagaturonate in the cytosol. glucuronate isomerase (D-galacturonate) (EC 5.3.1.12), encoded by GFGKDHDB_03527. Rhea 27702.
- H2O + 2-hydroxy-6-oxonona-2,4-dienedioate → hydron + 2-oxopent-4-enoate + succinate(2-) in the cytosol. 2-hydroxy-6-ketonona-2,4-dienedioic acid hydrolase (EC 3.7.1.14), encoded by GFGKDHDB_00367.
- H2O + 2-oxopent-4-enoate → (S)-4-hydroxy-2-oxopentanoate in the cytosol. 2-oxopent-4-enoate hydratase (EC 4.2.1.80), encoded by GFGKDHDB_00368.
- (S)-4-hydroxy-2-oxopentanoate → acetaldehyde + pyruvate in the cytosol. 4-hydroxy-2-oxopentanoate aldolase (EC 4.1.2, 4.1.2.n4, 4.1.3.39), encoded by GFGKDHDB_00370. Rhea 22624.
- H2O + 2-hydroxy-6-oxonona-2,4,7-trienedioate → fumarate(2-) + hydron + 2-oxopent-4-enoate in the cytosol. 2-hydroxy-6-ketononotrienedioate hydrolase (EC 3.7.1.14), encoded by GFGKDHDB_00367.
- H2O + alpha,alpha-trehalose 6-phosphate(2-) → D-glucopyranose 6-phosphate(2-) + D-glucopyranose in the cytosol. trehalose-6-phosphate hydrolase (EC 3.2.1.122, 3.2.1.93), encoded by GFGKDHDB_04856. Rhea 23008.
- fructoselysine 6-phosphate(1-) + H2O ⇌ D-glucopyranose 6-phosphate(2-) + L-lysinium(1+) in the cytosol. Fructoselysine phosphate deglycase, encoded by GAP. Rhea 28382.
- H2O + alpha,alpha-trehalose 6-phosphate(2-) → phosphate + alpha,alpha-trehalose in the cytosol. trehalose-phosphatase (EC 3.1.3.12), encoded by GFGKDHDB_02087. Rhea 23420.
- H2O + alpha,alpha-trehalose → 2 D-glucopyranose in the cytosol. alpha,alpha-trehalase (EC 3.2.1.28), encoded by GFGKDHDB_03949.
- UDP-alpha-D-glucose(2-) ⇌ UDP-alpha-D-galactose(2-) in the cytosol. UDPglucose 4-epimerase (EC 5.1.3.2), encoded by GFGKDHDB_00831. Rhea 22168.
- ATP(4-) + D-mannopyranose → ADP(3-) + hydron + alpha-D-mannose 6-phosphate(2-) in the cytosol. hexokinase (D-mannose:ATP) (EC 2.7.1.1, 2.7.1.7), no gene assigned.
- alpha-D-mannose 1-phosphate(2-) ⇌ alpha-D-mannose 6-phosphate(2-) in the cytosol. phosphomannomutase (EC 5.4.2.8), encoded by GFGKDHDB_02309.
- H2O + alpha-D-mannose 6-phosphate(2-) → D-mannopyranose + phosphate in the cytosol. mannose 6-phosphate phosphatase, encoded by GFGKDHDB_00900 or GFGKDHDB_01917 or GFGKDHDB_04196 or GFGKDHDB_04330.
- ATP(4-) + L-ribulose → ADP(3-) + hydron + L-ribulose 5-phosphate(2-) in the cytosol. L-ribulokinase (L-ribulose) (EC 2.7.1.16), encoded by GFGKDHDB_00066. Rhea 22072.
- 2-dehydro-3-deoxy-D-gluconate + ATP(4-) → 2-dehydro-3-deoxy-6-phosphonato-D-gluconate(3-) + ADP(3-) + hydron in the cytosol. 2-dehydro-3-deoxygluconokinase (EC 2.7.1.178, 2.7.1.45), encoded by GFGKDHDB_03956. Rhea 14797.
- ATP(4-) + beta-D-fructofuranose 1-phosphate(2-) → ADP(3-) + beta-D-fructofuranose 1,6-bisphosphate(4-) + hydron in the cytosol. fructose-1-phosphate kinase (EC 2.7.1.56), encoded by GFGKDHDB_02429. Rhea 14213.
- ATP(4-) + L-fuculose → ADP(3-) + L-fuculose 1-phosphate(2-) + hydron in the cytosol. L-fuculokinase (EC 2.7.1.51), encoded by GFGKDHDB_03076. Rhea 12376.
- N-acetyl-D-mannosamine + ATP(4-) → N-acetyl-D-mannopyranosamine 6-phosphate(2-) + ADP(3-) + hydron in the cytosol. N-acetyl-D-mannosamine kinase (EC 2.7.1.60), encoded by GFGKDHDB_03653.
- N-acetyl-D-mannopyranosamine 6-phosphate(2-) ⇌ N-acetyl-D-glucosamine 6-phosphate(2-) in the cytosol. N-acetylmannosamine 6-phosphate epimerase (EC 5.1.3.9), encoded by GFGKDHDB_03654.
- N-acetyl-D-glucosamine 6-phosphate(2-) + H2O → acetate + alpha-D-glucosamine 6-phosphate(1-) in the cytosol. N-acetylglucosamine-6-phosphate deacetylase (EC 3.5.1.25), encoded by GFGKDHDB_00733.
- alpha-D-glucosamine 6-phosphate(1-) + H2O → beta-D-fructofuranose 6-phosphate(2-) + ammonium in the cytosol. glucosamine-6-phosphate deaminase (EC 3.5.99.6), encoded by GFGKDHDB_00734. Rhea 12172.
- 2-dehydro-3-deoxy-D-galactonate + ATP(4-) → 6-phosphonato-2-dehydro-3-deoxy-D-galactate(3-) + ADP(3-) + hydron in the cytosol. 2-dehydro-3-deoxygalactonokinase (EC 2.7.1.178, 2.7.1.58), encoded by GFGKDHDB_02234 and GFGKDHDB_04349. Rhea 16525.
- ATP(4-) + alpha-D-ribose 1-phosphate(2-) → ADP(3-) + hydron + alpha-D-ribose 1,5-bisphosphate(4-) in the cytosol. ribose 1-phosphokinase, no gene assigned. Rhea 29775.
- ATP(4-) + alpha-D-ribose 1,5-bisphosphate(4-) → ADP(3-) + 5-O-phosphonato-alpha-D-ribofuranosyl diphosphate(5-) in the cytosol. ribose-1,5-bisphosphokinase (EC 2.7.4.23), encoded by GFGKDHDB_04712. Rhea 20109.
- aldehydo-D-allose + ATP(4-) → ADP(3-) + D-allose 6-phosphate(2-) + hydron in the cytosol. Allose kinase (EC 2.7.1.55), encoded by GFGKDHDB_04702. Rhea 14805.
- D-allose 6-phosphate(2-) ⇌ D-psicose 6-phosphate(2-) in the cytosol. Allose 6-phosphate isomerase (EC 5.3.1.6), encoded by GFGKDHDB_04708. Rhea 28430.
- ATP(4-) + L-rhamnulose → ADP(3-) + hydron + L-rhamnulose 1-phosphate(2-) in the cytosol. rhamnulokinase (EC 2.7.1.5), encoded by GFGKDHDB_04430. Rhea 20117.
- ATP(4-) + L-xylulose → ADP(3-) + hydron + L-xylulose 5-phosphate(2-) in the cytosol. L-xylulokinase (EC 2.7.1.53), encoded by GFGKDHDB_00066 or GFGKDHDB_04019. Rhea 18869.
- ATP(4-) + 6-deoxy-6-sulfo-D-fructofuranose(1-) → ADP(3-) + hydron + 6-deoxy-6-sulfo-D-fructofuranose 1-phosphate(3-) in the cytosol. 6-deoxy-6-sulfofructose kinase, encoded by GFGKDHDB_04405. Rhea 40443.
- 6-deoxy-6-sulfo-D-fructofuranose 1-phosphate(3-) → glycerone phosphate(2-) + 3-sulfolactaldehyde(1-) in the cytosol. 6-deoxy-6-sulfofructose-1-phosphate aldolase, encoded by GFGKDHDB_04403.
- ATP(4-) + methylphosphonate(1-) → adenine + alpha-D-ribose 1-methylphosphonate 5-triphosphate(5-) in the cytosol. ?-D-ribose 1-methylphosphonate 5-triphosphate synthase, encoded by GFGKDHDB_04714 and GFGKDHDB_04718 and GFGKDHDB_04717 and GFGKDHDB_04719. Rhea 34679.
- H2O + alpha-D-ribose 1-methylphosphonate 5-triphosphate(5-) → hydron + diphosphate(3-) + alpha-D-ribose 1-methylphosphonate 5-phosphate(3-) in the cytosol. RPnTP hydrolase, encoded by GFGKDHDB_04713. Rhea 34683.
- alpha-D-ribose 1-methylphosphonate 5-phosphate(3-) → methane + 5-phosphonato-alpha-D-ribose cyclic-1,2-phosphate(3-) in the cytosol. carbon-phosphorous lyase, encoded by GFGKDHDB_04716.
- H2O + 5-phosphonato-alpha-D-ribose cyclic-1,2-phosphate(3-) → hydron + alpha-D-ribose 1,5-bisphosphate(4-) in the cytosol. 5-phospho-?-D-ribosyl 1,2-cyclic phosphate phosphodiesterase, encoded by GFGKDHDB_04710. Rhea 34795.
- ATP(4-) + fructosyllysine(1+) → ADP(3-) + fructoselysine 6-phosphate(1-) + hydron in the cytosol. Fructoselysine Kinase, encoded by GAP. Rhea 28378.
- D-ribulose 5-phosphate(2-) ⇌ aldehydo-D-arabinose 5-phosphate(2-) in the cytosol. arabinose-5-phosphate isomerase (EC 5.3.1.13), encoded by GFGKDHDB_03634 or GFGKDHDB_02980 or (GFGKDHDB_03091 and GFGKDHDB_03363). Rhea 23104.
- L-rhamnopyranose ⇌ L-rhamnulose in the cytosol. L-rhamnose isomerase (EC 5.3.1.14), encoded by GFGKDHDB_04429. Rhea 23160.
- L-tartrate(2-) → H2O + oxaloacetate(2-) in the cytosol. L(+)-tartrate dehydratase (EC 4.2.1.32), encoded by GFGKDHDB_03496 and GFGKDHDB_03495. Rhea 15413.
- D-mannonate → 2-dehydro-3-deoxy-D-gluconate + H2O in the cytosol. D-mannonate hydrolyase (EC 4.2.1.8), encoded by GFGKDHDB_04987. Rhea 20097.
- D-altronate → 2-dehydro-3-deoxy-D-gluconate + H2O in the cytosol. altronate hydrolase (EC 4.2.1.7), encoded by GFGKDHDB_00769 and GFGKDHDB_00770. Rhea 15957.
- H2O + lactose → alpha-D-galactose + D-glucopyranose in the cytosol. b-galactosidase (EC 3.2.1.108, 3.2.1.23), encoded by GFGKDHDB_00362.
- D-xylopyranose ⇌ D-xylulose in the cytosol. xylose isomerase (EC 5.3.1.5), encoded by GFGKDHDB_04004.
- 2-phosphonatoglycolate(3-) + H2O → glycolate + phosphate in the cytosol. Phosphoglycolate phosphatase (EC 3.1.3.18), encoded by GFGKDHDB_03807. Rhea 14369.
- glycolate + ubiquinone-8 → glyoxylate + ubiquinol-8 in the cytosol. Glycolate oxidase, encoded by GFGKDHDB_03398 and GFGKDHDB_03397 and GFGKDHDB_03396.
- glycolate + menaquinone-8 → glyoxylate + menaquinol-8 in the cytosol. Glycolate oxidase, encoded by GFGKDHDB_03398 and GFGKDHDB_03397 and GFGKDHDB_03396.
- 2-demethylmenaquinone-8 + glycolate → 2-demethylmenaquinol-8 + glyoxylate in the cytosol. Glycolate oxidase, encoded by GFGKDHDB_03398 and GFGKDHDB_03397 and GFGKDHDB_03396.
- adenosine + H2O → adenine + D-ribofuranose in the cytosol. adenosine hydrolase (EC 3.2.2.1, 3.2.2.7, 3.2.2.8), encoded by GFGKDHDB_00032. Rhea 18669.
- aldehydo-L-arabinose ⇌ L-ribulose in the cytosol. L-arabinose isomerase (EC 5.3.1.4, 5.3.1.5), encoded by GFGKDHDB_00065.
- alpha-L-fucose ⇌ L-fuculose in the cytosol. L-fucose isomerase (EC 5.3.1.3), encoded by GFGKDHDB_03075.
- N-acetyl-beta-muramate 6-phosphate + H2O → N-acetyl-D-glucosamine 6-phosphate(2-) + (R)-lactate in the cytosol. N-acetylmuramate 6-phosphate hydrolase (EC 4.2.1.126), encoded by GFGKDHDB_02676.
- cytidine + H2O → cytosine + D-ribofuranose in the cytosol. Cytidine hydrolase (EC 3.2.2.3, 3.2.2.8), encoded by GFGKDHDB_02423 or GFGKDHDB_00710 or GFGKDHDB_00032. Rhea 27958.
- 2-oxoglutarate(2-) + dioxygen + taurine → ammonioacetaldehyde + CO2 + hydron + sulfite + succinate(2-) in the cytosol. Taurine dioxygenase (EC 1.14.11.17), encoded by GFGKDHDB_00382.
- 2-deoxy-alpha-D-ribose 1-phosphate(2-) ⇌ 2-deoxy-D-ribofuranose 5-phosphate(2-) in the cytosol. phosphopentomutase 2 (deoxyribose) (EC 5.4.2.7), encoded by GFGKDHDB_05063. Rhea 27658.
- 2-deoxy-D-ribofuranose 5-phosphate(2-) → acetaldehyde + glyceraldehyde 3-phosphate(2-) in the cytosol. deoxyribose-phosphate aldolase (EC 4.1.2.4), encoded by GFGKDHDB_05061.
- N-acetyl-beta-neuraminate → N-acetyl-D-mannosamine + pyruvate in the cytosol. N-Acetylneuraminate lyase (EC 4.1.3.3), encoded by GFGKDHDB_03656.
- D-glucarate(2-) → 5-dehydro-4-deoxy-D-glucarate(2-) + H2O in the cytosol. glucarate dehydratase (EC 4.2.1.40), encoded by GFGKDHDB_03061 or GFGKDHDB_03060. Rhea 14573.
- 5-dehydro-4-deoxy-D-glucarate(2-) → 2-hydroxy-3-oxopropanoate + pyruvate in the cytosol. 5-dehydro-4-deoxyglucarate aldolase (EC 4.1.2.20), encoded by GFGKDHDB_03565. Rhea 27726.
- 3-hydroxypyruvate ⇌ 2-hydroxy-3-oxopropanoate in the cytosol. hydroxypyruvate isomerase (EC 5.3.1.22), encoded by GFGKDHDB_00520. Rhea 11952.
- arbutin 6-phosphate(2-) + H2O → D-glucopyranose 6-phosphate(2-) + hydroquinone in the cytosol. Arbutin 6-phosphate glucohydrolase (EC 3.2.1.86), encoded by GFGKDHDB_03217 or GFGKDHDB_02988.
- 6 H2O + myo-inositol hexakisphosphate(12-) → myo-inositol + 6 phosphate in the periplasm. Phytase (periplasm), encoded by GFGKDHDB_01183.
- H2O + alpha,alpha-trehalose → 2 D-glucopyranose in the periplasm. alpha,alpha-trehalase (periplasm) (EC 3.2.1.28), encoded by GFGKDHDB_01373.
- L-lyxopyranose → L-xylulose in the cytosol. Lyxose isomerase (EC 5.3.1.-), encoded by GFGKDHDB_04429. Rhea 28058.
- beta-D-galactose → alpha-D-galactose in the periplasm. aldose-1-epimerase (EC 5.1.3.3), encoded by GFGKDHDB_00828. Rhea 28675.
- H2O + UDP-alpha-D-galactose(2-) → alpha-D-galactose 1-phosphate(2-) + 2 hydron + uridine 5'-monophosphate(2-) in the periplasm. UDPgalactose pyrophosphohydrolase (EC 3.6.1.45), encoded by GFGKDHDB_00493.
- alpha-D-galactose 1-phosphate(2-) + H2O → alpha-D-galactose + phosphate in the periplasm. D-galactose 1-phosphatase (EC 3.1.3.94), encoded by GFGKDHDB_01198.
- H2O + UDP-N-acetyl-alpha-D-glucosamine(2-) → N-acetyl-alpha-D-glucosamine 1-phosphate(2-) + 2 hydron + uridine 5'-monophosphate(2-) in the periplasm. UDP-N-acetyl-D-glucosamine pyrophosphohydrolase (periplasm) (EC 3.6.1.45), encoded by GFGKDHDB_00493. Rhea 29547.
- N-acetyl-alpha-D-glucosamine 1-phosphate(2-) + H2O → N-acetyl-D-glucosamine + phosphate in the periplasm. N-acetyl-D-glucosamine 1-phosphatase (periplasm) (EC 3.1.3.10), no gene assigned.
- H2O + UDP-N-acetyl-alpha-D-galactosamine(2-) → N-acetyl-alpha-D-galactosamine 1-phosphate(2-) + 2 hydron + uridine 5'-monophosphate(2-) in the periplasm. UDP-N-acetyl-D-galactosamine pyrophosphohydrolase (periplasm) (EC 3.6.1.45), encoded by GFGKDHDB_00493. Rhea 29851.
- N-acetyl-alpha-D-galactosamine 1-phosphate(2-) + H2O → N-acetyl-alpha-D-galactosamine + phosphate in the periplasm. N-acetyl-D-galactosamine 1-phosphatase (periplasm) (EC 3.1.3.10), no gene assigned.
- H2O + UDP-alpha-D-glucuronate(3-) → 1-phosphonato-alpha-D-glucuronate(3-) + 2 hydron + uridine 5'-monophosphate(2-) in the periplasm. UDP-D-glucuronate pyrophosphohydrolase (periplasm), encoded by GFGKDHDB_00493. Rhea 29559.
- 1-phosphonato-alpha-D-glucuronate(3-) + H2O → D-glucopyranuronate + phosphate in the periplasm. Glucuronate 1-phosphate phosphatase (periplasm), no gene assigned.
- H2O + lactose → alpha-D-galactose + D-glucopyranose in the periplasm. b-galactosidase (EC 3.2.1.108, 3.2.1.23), encoded by GFGKDHDB_02394.
- D-arabinopyranose ⇌ D-ribulose in the cytosol. L-fucose isomerase (EC 5.3.1.3), encoded by GFGKDHDB_03075. Rhea 13849.
- H2O + D-ribofuranose 5-phosphate(2-) → phosphate + D-ribofuranose in the periplasm. ribose 5-phosphate phosphatase, encoded by GFGKDHDB_04672 or GFGKDHDB_00396. Rhea 29471.
- H2O + uridine → D-ribofuranose + uracil in the cytosol. Uridine hydrolase (EC 3.2.2.3), encoded by GFGKDHDB_02423 or GFGKDHDB_00710 or GFGKDHDB_00032. Rhea 15577.
- galactarate(2-) → 5-dehydro-4-deoxy-D-glucarate(2-) + H2O in the cytosol. galactarate dehydratase (EC 4.2.1.42), encoded by GFGKDHDB_03567. Rhea 16005.
- glycerol 2-phosphate(2-) + H2O → glycerol + phosphate in the periplasm. glycerol 2-phosphate phosphatase (periplasmic) (EC 3.1.3.19), encoded by GFGKDHDB_04672 or GFGKDHDB_00396. Rhea 13105.
- H2O + UDP-alpha-D-glucose(2-) → D-glucopyranose 1-phosphate(2-) + 2 hydron + uridine 5'-monophosphate(2-) in the periplasm. UDPglucose pyrophosphohydrolase (EC 3.6.1.45, 3.6.1.8, 3.6.1.9), encoded by GFGKDHDB_00493.
- D-galactonate → 2-dehydro-3-deoxy-D-galactonate + H2O in the cytosol. galactonate dehydratase (EC 4.2.1.140, 4.2.1.6), encoded by GFGKDHDB_02236. Rhea 18649.
- 2-deoxy-D-glucopyranose 6-phosphate(2-) + H2O → 2-deoxy-D-glucopyranose + phosphate in the cytosol. 2-deoxyglucose-6-phosphatase (EC 3.1.3.68), encoded by GFGKDHDB_04330 or GFGKDHDB_01917 or GFGKDHDB_02555 or GFGKDHDB_00459. Rhea 22236.
- 6-phosphonato-beta-D-glucosyl-(1->4)-D-glucose(2-) + H2O → D-glucopyranose 6-phosphate(2-) + D-glucopyranose in the cytosol. 6-phospho-beta-glucosidase, encoded by GFGKDHDB_01924 or GFGKDHDB_02988. Rhea 10772.
- D-tartrate(2-) → H2O + oxaloacetate(2-) in the cytosol. D(-)-tartrate dehydratase (EC 4.2.1.81), encoded by GFGKDHDB_04739. Rhea 18289.
- c-di-GMP(2-) + H2O → pGpG(3-) + hydron in the cytosol. cyclic bis(3->5')diguanylate phosphodiesterase, encoded by GFGKDHDB_02748 or GFGKDHDB_01653 or GFGKDHDB_03955 or GFGKDHDB_01497 or GFGKDHDB_00356. Rhea 24902.
- D-xylonate ⇌ 2-dehydro-3-deoxy-D-arabinonate + H2O in the cytosol. D-xylonate dehydratase, encoded by GFGKDHDB_04959. Rhea 19157.
- 6-phosphonatooxy-D-gluconate + H2O → D-gluconate + phosphate in the cytosol. Phosphogluconate phosphatase, encoded by GFGKDHDB_04213 or GFGKDHDB_02961.
- glycerol 2-phosphate(2-) + H2O → glycerol + phosphate in the cytosol. glycerol-2-phosphate phosphatase (EC 3.1.3.19), encoded by GFGKDHDB_02836. Rhea 13105.
- 2,2'-dithiodiethanol + 2 glutathionate(1-) → glutathione disulfide(2-) + 2 mercaptoethanol in the cytosol. 2-hydroxyethyldisulfide reductase, encoded by GFGKDHDB_03415 or GFGKDHDB_02564.
- D-5-phenylhydantoin + H2O → N-carbamoyl-D-phenylglycine in the cytosol. phenylhydantoinase, encoded by GFGKDHDB_03188. Rhea 51664.
- diacetylchitobiose-6'-phosphate(2-) + H2O → acetate + N'-monoacetylchitobiose-6'-phosphate(1-) in the cytosol. chito-oligosaccharide mono-deacetylase, encoded by GFGKDHDB_01923. Rhea 35083.
- H2O + N'-monoacetylchitobiose-6'-phosphate(1-) → N-acetyl-D-glucosamine 6-phosphate(2-) + 2-ammonio-2-deoxy-D-glucopyranose in the cytosol. monoacetylchitobiose-6-phosphate hydrolase, encoded by GFGKDHDB_01924. Rhea 35087.
- D-erythrose 4-phosphate(2-) + H2O → D-erythrose + phosphate in the cytosol. erythrose-4-phosphate phosphatase, encoded by GFGKDHDB_00900 or GFGKDHDB_02555 or GFGKDHDB_02961 or GFGKDHDB_04330 or GFGKDHDB_01917. Rhea 66376.
- H2O + D-ribulose 5-phosphate(2-) → phosphate + D-ribulose in the cytosol. Ribulose-5-Phosphate Phosphatase, encoded by GFGKDHDB_02555.
- 3-phosphonatooxypyruvate(3-) + H2O → 3-hydroxypyruvate + phosphate in the cytosol. 3-phosphohydroxypyruvate phosphatase, encoded by GFGKDHDB_02002. Rhea 35543.
- L-rhamnonate ⇌ H2O + 2-dehydro-3-deoxy-L-rhamnonate in the cytosol. L-rhamnonate dehydratase, encoded by GFGKDHDB_02510. Rhea 23080.
- H2O + 3-(alpha-D-6-sulfoquinovosyl)-sn-glycerol(1-) → glycerol + 6-sulfo-alpha-D-quinovose(1-) in the cytosol. sulfoquinovosidase, encoded by GFGKDHDB_04399. Rhea 70727.
- 6-sulfo-alpha-D-quinovose(1-) → 6-deoxy-6-sulfo-D-fructofuranose(1-) in the cytosol. sulfoquinovose isomerase, encoded by GFGKDHDB_04402.
- beta-D-fructofuranose 1-phosphate(2-) + H2O → beta-D-fructofuranose + phosphate in the cytosol. D-fructose 1-phosphate phosphatase, encoded by GFGKDHDB_02961 or GFGKDHDB_02555 or GFGKDHDB_00900 or GFGKDHDB_04196.
- H2O + 2-O-(6-phospho-alpha-D-mannosyl)-D-glycerate → D-glycerate + alpha-D-mannose 6-phosphate(2-) in the cytosol. 2-O-alpha-mannosyl-6-phosphate-D-glycerate hydrolase (EC 3.2.1.170), encoded by GAP. Rhea 27866.
- psicosyllysine(1+) ⇌ fructosyllysine(1+) in the cytosol. fructoselysine 3-epimerase, encoded by GAP. Rhea 28390.
- 3,4-dihydroxyphenylacetyl-CoA(4-) + H2O → (3,4-dihydroxyphenyl)acetate + coenzyme A(4-) + hydron in the cytosol. hydroxyphenylacetyl-CoA thioesterase, encoded by GAP. Rhea 70419.

Genes: GFGKDHDB_01802, GFGKDHDB_00066, GFGKDHDB_04003, GFGKDHDB_04255, GFGKDHDB_04453, GFGKDHDB_05063, GFGKDHDB_03634, GFGKDHDB_02980, GFGKDHDB_03091, GFGKDHDB_03363, GFGKDHDB_03398, GFGKDHDB_03397, GFGKDHDB_03396, GFGKDHDB_00734, GFGKDHDB_04029, GFGKDHDB_03436, GFGKDHDB_03430, GFGKDHDB_00511, GFGKDHDB_04883, GFGKDHDB_04429, GFGKDHDB_00064, GFGKDHDB_04816, GFGKDHDB_04022, GFGKDHDB_03496, GFGKDHDB_03495, GFGKDHDB_03565, GFGKDHDB_00830, GFGKDHDB_04987, GFGKDHDB_00769, GFGKDHDB_00770, GFGKDHDB_03527, GFGKDHDB_03956, GFGKDHDB_04004, GFGKDHDB_02309, GFGKDHDB_00831, GFGKDHDB_00362, GFGKDHDB_04856, GFGKDHDB_00900, GFGKDHDB_00731, GFGKDHDB_02845, GFGKDHDB_02841, GFGKDHDB_02843, GFGKDHDB_02842, GFGKDHDB_02844, GFGKDHDB_00407, GFGKDHDB_03072, GFGKDHDB_01642, GFGKDHDB_01447, GFGKDHDB_04428, GFGKDHDB_02977, GFGKDHDB_02351, GFGKDHDB_02483, GFGKDHDB_02482, GFGKDHDB_01884, GFGKDHDB_03571, GFGKDHDB_03578, GFGKDHDB_02355, GFGKDHDB_02356, GFGKDHDB_01711, GFGKDHDB_03444, GFGKDHDB_01690, GFGKDHDB_03807, GFGKDHDB_03990, GFGKDHDB_01376, GFGKDHDB_01374, GFGKDHDB_02665, GFGKDHDB_02664, GFGKDHDB_01375, GFGKDHDB_02235, GFGKDHDB_00032, GFGKDHDB_04881, GFGKDHDB_01225, GFGKDHDB_00733, GFGKDHDB_02961, GFGKDHDB_00744, GFGKDHDB_01533, GFGKDHDB_02429, GFGKDHDB_04814, GFGKDHDB_04020, GFGKDHDB_04815, GFGKDHDB_04021, GFGKDHDB_04014, GFGKDHDB_02087, GFGKDHDB_03437, GFGKDHDB_00208, GFGKDHDB_00065, GFGKDHDB_04048, GFGKDHDB_04059, GFGKDHDB_03075, GFGKDHDB_03076, GFGKDHDB_03073, GFGKDHDB_04685, GFGKDHDB_00368, GFGKDHDB_00370, GFGKDHDB_00365, GFGKDHDB_03240, GFGKDHDB_04479, GFGKDHDB_03653, GFGKDHDB_00366, GFGKDHDB_00367, GFGKDHDB_02559, GFGKDHDB_00533, GFGKDHDB_03654, GFGKDHDB_02676, GFGKDHDB_02423, GFGKDHDB_00710, GFGKDHDB_03555, GFGKDHDB_00382, GFGKDHDB_03656, GFGKDHDB_03061, GFGKDHDB_03060, GFGKDHDB_01579, GFGKDHDB_02234, GFGKDHDB_04349, GFGKDHDB_03217, GFGKDHDB_02988, GFGKDHDB_01183, GFGKDHDB_02086, GFGKDHDB_05061, GFGKDHDB_03949, GFGKDHDB_01373, GFGKDHDB_00472, GFGKDHDB_01989, GFGKDHDB_01514, GFGKDHDB_01516, GFGKDHDB_00828, GFGKDHDB_00493, GFGKDHDB_02394, GFGKDHDB_04672, GFGKDHDB_00396, GFGKDHDB_04712, GFGKDHDB_01513, GFGKDHDB_01917, GFGKDHDB_04196, GFGKDHDB_04330, GFGKDHDB_04019, GFGKDHDB_02555, GFGKDHDB_01198, GFGKDHDB_04708, GFGKDHDB_04702, GFGKDHDB_04703, GFGKDHDB_04430, GFGKDHDB_03567, GFGKDHDB_03239, GFGKDHDB_00829, GFGKDHDB_02236, GFGKDHDB_01517, GFGKDHDB_00520, GFGKDHDB_00459, GFGKDHDB_00117, GFGKDHDB_01104, GFGKDHDB_01105, GFGKDHDB_02882, GFGKDHDB_03554, GFGKDHDB_01924, GFGKDHDB_04739, GFGKDHDB_02622, GFGKDHDB_00767, GFGKDHDB_03445, GFGKDHDB_02748, GFGKDHDB_01653, GFGKDHDB_03955, GFGKDHDB_01497, GFGKDHDB_00356, GFGKDHDB_03237, GFGKDHDB_04959, GFGKDHDB_04960, GFGKDHDB_04213, GFGKDHDB_04402, GFGKDHDB_04403, GFGKDHDB_02836, GFGKDHDB_03415, GFGKDHDB_02564, GFGKDHDB_01807, GFGKDHDB_03188, GFGKDHDB_03683, GFGKDHDB_01923, GFGKDHDB_04880, GFGKDHDB_01611, GFGKDHDB_02508, GFGKDHDB_03121, GFGKDHDB_04405, GFGKDHDB_04404, GFGKDHDB_04716, GFGKDHDB_03907, GFGKDHDB_02002, GFGKDHDB_02510, GFGKDHDB_04399, GFGKDHDB_04714, GFGKDHDB_04718, GFGKDHDB_04717, GFGKDHDB_04719, GFGKDHDB_04713, GFGKDHDB_04710, GFGKDHDB_02623, GAP